Vitamin B2 metabolism in Bacteroides finegoldii DSM 17565
Subsystem of AGORA 1.03 Bacteroides finegoldii DSM 17565, a genome-scale metabolic model of Bacteroides finegoldii DSM 17565. It holds 13 reactions and 12 genes.

1. 3,4-Dihydroxy-2-butanone-4-phosphate synthase, EC 4.1.99.12
   D-ribulose 5-phosphate(2-) => 3,4-dihydroxy-2-butanone 4-phosphate + Formate + proton  (cytosol)
   Genes: 483215.6.peg.3437

2. riboflavin synthase, EC 2.5.1.78, 2.5.1.9
   4-(1-D-Ribitylamino)-5-aminouracil + 3,4-dihydroxy-2-butanone 4-phosphate => 6,7-Dimethyl-8-(1-D-ribityl)lumazine + 2 Water + hydrogenphosphate  (cytosol)
   Genes: 483215.6.peg.3567

3. riboflavin synthase, EC 2.5.1.9
   2 6,7-Dimethyl-8-(1-D-ribityl)lumazine => 4-(1-D-Ribitylamino)-5-aminouracil + Riboflavin  (cytosol)
   Genes: 483215.6.peg.4118

4. Riboflavin Kinase, EC 2.7.1.26
   ATP + Riboflavin => ADP + FMN + proton  (cytosol)
   Genes: 483215.6.peg.3308

5. FMN Adenylyltransferase, EC 2.7.7.2
   ATP + FMN + proton => Flavin adenine dinucleotide oxidized + Diphosphate  (cytosol)
   Genes: 483215.6.peg.3308

6. FMN reductase, EC 1.5.1.-, 1.5.1.38, 1.5.1.39
   FMN + proton + Nicotinamide adenine dinucleotide phosphate - reduced => Reduced FMN + Nicotinamide adenine dinucleotide phosphate  (cytosol)
   Genes: 483215.6.peg.1621

7. Ferroxidase, EC 1.16.3.1
   4 Fe2+ + 4 proton + O2 => 4 Fe3+ + 2 Water  (cytosol)
   Genes: 483215.6.peg.2354

8. GTP cyclohydrolase II
   GTP + 3 Water => 2,5-Diamino-6-hydroxy-4-(5-phosphoribosylamino)-pyrimidine + Formate + 2 proton + Diphosphate  (cytosol)
   Genes: 483215.6.peg.3437

9. diaminohydroxyphosphoribosylaminopyrimidine deaminase
   2,5-Diamino-6-hydroxy-4-(5-phosphoribosylamino)-pyrimidine + Water + proton => 5-Amino-6-(5-phosphoribosylamino)uracil + Ammonium  (cytosol)
   Genes: 483215.6.peg.2651

10. 5-amino-6-(5-phosphoribosylamino)uracil reductase, EC 1.1.1.193
   5-Amino-6-(5-phosphoribosylamino)uracil + proton + Nicotinamide adenine dinucleotide phosphate - reduced => 5-Amino-6-(5-phosphoribitylamino)uracil + Nicotinamide adenine dinucleotide phosphate  (cytosol)
   Genes: 483215.6.peg.2651

11. pyrimidine phosphatase, EC 3.1.3.-, 3.1.3.104
   5-Amino-6-(5-phosphoribitylamino)uracil + Water => 4-(1-D-Ribitylamino)-5-aminouracil + hydrogenphosphate  (cytosol)

12. GTP diphosphokinase, EC 2.7.6.5
   ATP + GTP => AMP + Guanosine 3-diphosphate 5-triphosphate + proton  (cytosol)
   Genes: 483215.6.peg.2737 or 483215.6.peg.657

13. 5-Nucleotidase (dTMP), EC 3.1.3.35, 3.1.3.5, 3.1.3.89
   Water + NMN => hydrogenphosphate + N-Ribosylnicotinamide  (cytosol)
   Genes: 483215.6.peg.2302 or (483215.6.peg.3348 and 483215.6.peg.3349)